4 hydroxyphenylacetate catabolism in an organism or community that the file does not name
Subsystem of SRR9220016.asm1 (Gibbons-Lab/2021_microbiome_course_data), a genome-scale metabolic model of an organism or community that the file does not name. It holds 11 reactions and 9 genes.
The model file names no subsystems; reactions are grouped by the subsystem or pathway that their identifiers have in BiGG, VMH, KEGG or MetaCyc, so a group may be only a fragment of its pathway.

1. 4 hydroxyphenylacetate 3 monooxygenase FADH2 (4HOXPACMOF), EC 1.14.14.9
   4-Hydroxyphenylacetate + FADH2 + O2 -> 3-4-Dihydroxyphenylacetate + FAD + H2O  (cytosol)
   Genes: k141_90_116

2. 3 4 dihydroxyphenylacetate 2 3 dioxygenase (DHPDO), EC 1.13.11.15
   3-4-Dihydroxyphenylacetate + O2 -> 2-Hydroxy-5-carboxymethylmuconate-Semialdehyde + H+  (cytosol)
   Genes: k141_90_123

3. 4 carboxy 2 hydroxymuconate 6 semialdehyde dehydrogenase (CMCMSAD), EC 1.1.1.312, 1.2.1.60
   2-Hydroxy-5-carboxymethylmuconate-Semialdehyde + H2O + NAD+ -> 5-Carboxymethyl-2-hydroxymuconate + 2 H+ + NADH  (cytosol)
   Genes: k141_90_124

4. 5 carboxymethyl 2 hydroxymuconate delta isomerase (CMHMI), EC 5.3.3.10
   5-Carboxymethyl-2-hydroxymuconate -> 5-Carboxy-2-oxohept-3-enedioate  (cytosol)
   Genes: k141_90_122

5. 5 carboxy 2 oxohept 3 enedioate decarboxylation (OPTCCL)
   5-Carboxy-2-oxohept-3-enedioate + H+ -> 2-Hydroxyhepta-2-4-dienedioate + CO2  (cytosol)
   Genes: k141_90_125

6. 2hh24dd hydratase (2HH24DDH)
   2-Hydroxyhepta-2-4-dienedioate + H2O -> 4-Hydroxy-2-ketopimelate  (cytosol)
   Genes: k141_90_121

7. 4h2kpi Lyase (4H2KPILY), EC 4.1.2.52
   4-Hydroxy-2-ketopimelate -> Pyruvate + Succinic semialdehyde  (cytosol)
   Genes: k141_90_120

8. 4 hydroxyphenylacetate 3 monooxygenase FADH2 (4HOXPACMOF_1), EC 1.14.14.9
   4 Hydroxyphenylacetic acid C8H8O3 + FADH2 + O2 -> 3-4-Dihydroxyphenylacetate + FAD + H2O  (cytosol)
   Genes: k141_90_116

9. 3 4 dihydroxyphenylacetate 2 3 dioxygenase (34DHPACDO), EC 1.13.11.15
   3-4-Dihydroxyphenylacetate + O2 -> 2-Hydroxy-5-carboxymethylmuconate-Semialdehyde + H+  (cytosol)
   Genes: k141_90_123

10. 4 hydroxyphenylacetate 3 monooxygenase nadh (4HOXPACMON), EC 1.14.14.9
   4 Hydroxyphenylacetic acid C8H8O3 + H+ + NADH + O2 -> 3-4-Dihydroxyphenylacetate + H2O + NAD+  (cytosol)
   Genes: k141_90_115 or k141_90_116

11. 4 hydroxyphenylacetate 3 monooxygenase nadh (HPA3MO), EC 1.14.14.9
   4-Hydroxyphenylacetate + H+ + NADH + O2 -> 3-4-Dihydroxyphenylacetate + H2O + NAD+  (cytosol)
   Genes: k141_65_17 or k141_90_115 or k141_90_116 or (k141_90_115 and k141_90_116)

Genes: k141_90_121, k141_90_123, k141_90_120, k141_90_116, k141_90_115, k141_90_124, k141_90_122, k141_65_17, k141_90_125